Metabolic pathways - Sideroxydans lithotrophicus (part 1 of 6)
KEGG pathway slt01100
Organism: Sideroxydans lithotrophicus (Prokaryotes > Bacteria > Betaproteobacteria > Sideroxydans)
The steps and any description are KEGG's general ones. This genome's genes are matched to them by orthology.
Class: Pathway map

[Fatty acid biosynthesis, elongation (module M00083, complete in this genome)]
Step 1: Acetyl-[acyl-carrier protein] + Malonyl-[acyl-carrier protein] <=> Acetoacetyl-[acp]. Acetyl-[acyl-carrier protein] + Malonyl-[acyl-carrier protein] <=> Acetoacetyl-[acp] + CO2 + Acyl-carrier protein (R04355, EC 2.3.1.179, 2.3.1.41). Catalysed by 3-oxoacyl-[acyl-carrier-protein] synthase I: Slit_0350, Slit_0356; 3-oxoacyl-[acyl-carrier-protein] synthase II: Slit_0447, Slit_1532.
Step 2: Acetoacetyl-[acp] <=> (3R)-3-Hydroxybutanoyl-[acyl-carrier protein]. (3R)-3-Hydroxybutanoyl-[acyl-carrier protein] + NADP+ <=> Acetoacetyl-[acp] + NADPH + H+ (R04533, EC 1.1.1.100). Catalysed by 3-oxoacyl-[acyl-carrier protein] reductase: Slit_0353, Slit_1530.
Step 3: (3R)-3-Hydroxybutanoyl-[acyl-carrier protein] <=> But-2-enoyl-[acyl-carrier protein]. (3R)-3-Hydroxybutanoyl-[acyl-carrier protein] <=> But-2-enoyl-[acyl-carrier protein] + H2O (R04428, EC 4.2.1.59). Catalysed by 3-hydroxyacyl-[acyl-carrier-protein] dehydratase: Slit_0365, Slit_1640.
Step 4: But-2-enoyl-[acyl-carrier protein] <=> Butyryl-[acp]. Butyryl-[acp] + NAD+ <=> But-2-enoyl-[acyl-carrier protein] + NADH + H+ (R04429, EC 1.3.1.9). Catalysed by enoyl-[acyl-carrier protein] reductase I: Slit_1799. Alternatively: Butyryl-[acp] + NADP+ <=> But-2-enoyl-[acyl-carrier protein] + NADPH + H+ (R04430, EC 1.3.1.10). Catalysed by enoyl-[acyl-carrier protein] reductase I: Slit_1799.
Step 5: Butyryl-[acp] + Malonyl-[acyl-carrier protein] <=> 3-Oxohexanoyl-[acp]. Butyryl-[acp] + Malonyl-[acyl-carrier protein] <=> 3-Oxohexanoyl-[acp] + CO2 + Acyl-carrier protein (R04952, EC 2.3.1.179, 2.3.1.41). Catalysed by 3-oxoacyl-[acyl-carrier-protein] synthase I: Slit_0350, Slit_0356; 3-oxoacyl-[acyl-carrier-protein] synthase II: Slit_0447, Slit_1532.
Step 6: 3-Oxohexanoyl-[acp] <=> (3R)-3-Hydroxyhexanoyl-[acyl-carrier protein]. (3R)-3-Hydroxyhexanoyl-[acyl-carrier protein] + NADP+ <=> 3-Oxohexanoyl-[acp] + NADPH + H+ (R04953, EC 1.1.1.100). Catalysed by 3-oxoacyl-[acyl-carrier protein] reductase: Slit_0353, Slit_1530.
Step 7: (3R)-3-Hydroxyhexanoyl-[acyl-carrier protein] <=> trans-Hex-2-enoyl-[acp]. (3R)-3-Hydroxyhexanoyl-[acyl-carrier protein] <=> trans-Hex-2-enoyl-[acp] + H2O (R04954, EC 4.2.1.59). Catalysed by 3-hydroxyacyl-[acyl-carrier-protein] dehydratase: Slit_0365, Slit_1640.
Step 8: trans-Hex-2-enoyl-[acp] <=> Hexanoyl-[acp]. Hexanoyl-[acp] + NAD+ <=> trans-Hex-2-enoyl-[acp] + NADH + H+ (R04955, EC 1.3.1.9). Catalysed by enoyl-[acyl-carrier protein] reductase I: Slit_1799. Alternatively: Hexanoyl-[acp] + NADP+ <=> trans-Hex-2-enoyl-[acp] + NADPH + H+ (R04956, EC 1.3.1.10). Catalysed by enoyl-[acyl-carrier protein] reductase I: Slit_1799.
Step 9: Hexanoyl-[acp] + Malonyl-[acyl-carrier protein] <=> 3-Oxooctanoyl-[acp]. Hexanoyl-[acp] + Malonyl-[acyl-carrier protein] <=> 3-Oxooctanoyl-[acp] + CO2 + Acyl-carrier protein (R04957, EC 2.3.1.179, 2.3.1.41). Catalysed by 3-oxoacyl-[acyl-carrier-protein] synthase I: Slit_0350, Slit_0356; 3-oxoacyl-[acyl-carrier-protein] synthase II: Slit_0447, Slit_1532.
Step 10: 3-Oxooctanoyl-[acp] <=> (3R)-3-Hydroxyoctanoyl-[acyl-carrier protein]. (3R)-3-Hydroxyoctanoyl-[acyl-carrier protein] + NADP+ <=> 3-Oxooctanoyl-[acp] + NADPH + H+ (R04536, EC 1.1.1.100). Catalysed by 3-oxoacyl-[acyl-carrier protein] reductase: Slit_0353, Slit_1530.
Step 11: (3R)-3-Hydroxyoctanoyl-[acyl-carrier protein] <=> trans-Oct-2-enoyl-[acp]. (3R)-3-Hydroxyoctanoyl-[acyl-carrier protein] <=> trans-Oct-2-enoyl-[acp] + H2O (R04537, EC 4.2.1.59). Catalysed by 3-hydroxyacyl-[acyl-carrier-protein] dehydratase: Slit_0365, Slit_1640.
Step 12: trans-Oct-2-enoyl-[acp] <=> Octanoyl-[acp]. Octanoyl-[acp] + NAD+ <=> trans-Oct-2-enoyl-[acp] + NADH + H+ (R04958, EC 1.3.1.9). Catalysed by enoyl-[acyl-carrier protein] reductase I: Slit_1799. Alternatively: Octanoyl-[acp] + NADP+ <=> trans-Oct-2-enoyl-[acp] + NADPH + H+ (R04959, EC 1.3.1.10). Catalysed by enoyl-[acyl-carrier protein] reductase I: Slit_1799.
Step 13: Octanoyl-[acp] + Malonyl-[acyl-carrier protein] <=> 3-Oxodecanoyl-[acp]. Octanoyl-[acp] + Malonyl-[acyl-carrier protein] <=> 3-Oxodecanoyl-[acp] + CO2 + Acyl-carrier protein (R04960, EC 2.3.1.179, 2.3.1.41). Catalysed by 3-oxoacyl-[acyl-carrier-protein] synthase I: Slit_0350, Slit_0356; 3-oxoacyl-[acyl-carrier-protein] synthase II: Slit_0447, Slit_1532.
Step 14: 3-Oxodecanoyl-[acp] <=> (3R)-3-Hydroxydecanoyl-[acyl-carrier protein]. (3R)-3-Hydroxydecanoyl-[acyl-carrier protein] + NADP+ <=> 3-Oxodecanoyl-[acp] + NADPH (R04534, EC 1.1.1.100). Catalysed by 3-oxoacyl-[acyl-carrier protein] reductase: Slit_0353, Slit_1530.
Step 15: (3R)-3-Hydroxydecanoyl-[acyl-carrier protein] <=> trans-Dec-2-enoyl-[acp]. (3R)-3-Hydroxydecanoyl-[acyl-carrier protein] <=> trans-Dec-2-enoyl-[acp] + H2O (R04535, EC 4.2.1.59). Catalysed by 3-hydroxyacyl-[acyl-carrier-protein] dehydratase: Slit_0365, Slit_1640.
Step 16: trans-Dec-2-enoyl-[acp] <=> Decanoyl-[acp]. Decanoyl-[acp] + NAD+ <=> trans-Dec-2-enoyl-[acp] + NADH + H+ (R04961, EC 1.3.1.9). Catalysed by enoyl-[acyl-carrier protein] reductase I: Slit_1799. Alternatively: Decanoyl-[acp] + NADP+ <=> trans-Dec-2-enoyl-[acp] + NADPH + H+ (R04962, EC 1.3.1.10). Catalysed by enoyl-[acyl-carrier protein] reductase I: Slit_1799.
Step 17: Decanoyl-[acp] + Malonyl-[acyl-carrier protein] <=> 3-Oxododecanoyl-[acp]. Decanoyl-[acp] + Malonyl-[acyl-carrier protein] <=> 3-Oxododecanoyl-[acp] + CO2 + Acyl-carrier protein (R04963, EC 2.3.1.179, 2.3.1.41). Catalysed by 3-oxoacyl-[acyl-carrier-protein] synthase I: Slit_0350, Slit_0356; 3-oxoacyl-[acyl-carrier-protein] synthase II: Slit_0447, Slit_1532.
Step 18: 3-Oxododecanoyl-[acp] <=> (3R)-3-Hydroxydodecanoyl-[acyl-carrier protein]. (3R)-3-Hydroxydodecanoyl-[acyl-carrier protein] + NADP+ <=> 3-Oxododecanoyl-[acp] + NADPH + H+ (R04964, EC 1.1.1.100). Catalysed by 3-oxoacyl-[acyl-carrier protein] reductase: Slit_0353, Slit_1530.
Step 19: (3R)-3-Hydroxydodecanoyl-[acyl-carrier protein] <=> trans-Dodec-2-enoyl-[acp]. (3R)-3-Hydroxydodecanoyl-[acyl-carrier protein] <=> trans-Dodec-2-enoyl-[acp] + H2O (R04965, EC 4.2.1.59). Catalysed by 3-hydroxyacyl-[acyl-carrier-protein] dehydratase: Slit_0365, Slit_1640.
Step 20: trans-Dodec-2-enoyl-[acp] <=> Dodecanoyl-[acyl-carrier protein]. Dodecanoyl-[acyl-carrier protein] + NAD+ <=> trans-Dodec-2-enoyl-[acp] + NADH + H+ (R04724, EC 1.3.1.9). Catalysed by enoyl-[acyl-carrier protein] reductase I: Slit_1799. Alternatively: Dodecanoyl-[acyl-carrier protein] + NADP+ <=> trans-Dodec-2-enoyl-[acp] + NADPH + H+ (R04725, EC 1.3.1.10). Catalysed by enoyl-[acyl-carrier protein] reductase I: Slit_1799.
Step 21: Dodecanoyl-[acyl-carrier protein] + Malonyl-[acyl-carrier protein] <=> 3-Oxotetradecanoyl-[acp]. Dodecanoyl-[acyl-carrier protein] + Malonyl-[acyl-carrier protein] <=> 3-Oxotetradecanoyl-[acp] + CO2 + Acyl-carrier protein (R04726, EC 2.3.1.179, 2.3.1.41). Catalysed by 3-oxoacyl-[acyl-carrier-protein] synthase I: Slit_0350, Slit_0356; 3-oxoacyl-[acyl-carrier-protein] synthase II: Slit_0447, Slit_1532.
Step 22: 3-Oxotetradecanoyl-[acp] <=> (3R)-3-Hydroxytetradecanoyl-[acyl-carrier protein]. (3R)-3-Hydroxytetradecanoyl-[acyl-carrier protein] + NADP+ <=> 3-Oxotetradecanoyl-[acp] + NADPH + H+ (R04566, EC 1.1.1.100). Catalysed by 3-oxoacyl-[acyl-carrier protein] reductase: Slit_0353, Slit_1530.
Step 23: (3R)-3-Hydroxytetradecanoyl-[acyl-carrier protein] <=> trans-Tetradec-2-enoyl-[acp]. (3R)-3-Hydroxytetradecanoyl-[acyl-carrier protein] <=> trans-Tetradec-2-enoyl-[acp] + H2O (R04568, EC 4.2.1.59). Catalysed by 3-hydroxyacyl-[acyl-carrier-protein] dehydratase: Slit_0365, Slit_1640.
Step 24: trans-Tetradec-2-enoyl-[acp] <=> Tetradecanoyl-[acp]. Tetradecanoyl-[acp] + NAD+ <=> trans-Tetradec-2-enoyl-[acp] + NADH + H+ (R04966, EC 1.3.1.9). Catalysed by enoyl-[acyl-carrier protein] reductase I: Slit_1799. Alternatively: Tetradecanoyl-[acp] + NADP+ <=> trans-Tetradec-2-enoyl-[acp] + NADPH + H+ (R04967, EC 1.3.1.10). Catalysed by enoyl-[acyl-carrier protein] reductase I: Slit_1799.
Step 25: Tetradecanoyl-[acp] + Malonyl-[acyl-carrier protein] <=> 3-Oxohexadecanoyl-[acp]. Tetradecanoyl-[acp] + Malonyl-[acyl-carrier protein] <=> 3-Oxohexadecanoyl-[acp] + CO2 + Acyl-carrier protein (R04968, EC 2.3.1.179, 2.3.1.41). Catalysed by 3-oxoacyl-[acyl-carrier-protein] synthase I: Slit_0350, Slit_0356; 3-oxoacyl-[acyl-carrier-protein] synthase II: Slit_0447, Slit_1532.
Step 26: 3-Oxohexadecanoyl-[acp] <=> (3R)-3-Hydroxypalmitoyl-[acyl-carrier protein]. (3R)-3-Hydroxypalmitoyl-[acyl-carrier protein] + NADP+ <=> 3-Oxohexadecanoyl-[acp] + NADPH + H+ (R04543, EC 1.1.1.100). Catalysed by 3-oxoacyl-[acyl-carrier protein] reductase: Slit_0353, Slit_1530.
Step 27: (3R)-3-Hydroxypalmitoyl-[acyl-carrier protein] <=> trans-Hexadec-2-enoyl-[acp]. (3R)-3-Hydroxypalmitoyl-[acyl-carrier protein] <=> trans-Hexadec-2-enoyl-[acp] + H2O (R04544, EC 4.2.1.59). Catalysed by 3-hydroxyacyl-[acyl-carrier-protein] dehydratase: Slit_0365, Slit_1640.
Step 28: trans-Hexadec-2-enoyl-[acp] <=> Hexadecanoyl-[acp]. Hexadecanoyl-[acp] + NAD+ <=> trans-Hexadec-2-enoyl-[acp] + NADH + H+ (R04969, EC 1.3.1.9). Catalysed by enoyl-[acyl-carrier protein] reductase I: Slit_1799. Alternatively: Hexadecanoyl-[acp] + NADP+ <=> trans-Hexadec-2-enoyl-[acp] + NADPH + H+ (R04970, EC 1.3.1.10). Catalysed by enoyl-[acyl-carrier protein] reductase I: Slit_1799.

[Citrate cycle (TCA cycle, Krebs cycle) (module M00009, complete in this genome)]
Step 1: Acetyl-CoA + Oxaloacetate <=> Citrate. Citrate + CoA <=> Acetyl-CoA + H2O + Oxaloacetate (R00351, EC 2.3.3.1, 2.3.3.5). Catalysed by citrate synthase: Slit_1836; 2-methylcitrate synthase: Slit_1189.
Step 2: Citrate <=> Isocitrate. Citrate <=> cis-Aconitate + H2O (R01325, EC 4.2.1.3). Catalysed by aconitate hydratase A / 2-methylisocitrate dehydratase: Slit_1305. Then: Isocitrate <=> cis-Aconitate + H2O (R01900, EC 4.2.1.3). Catalysed by aconitate hydratase A / 2-methylisocitrate dehydratase: Slit_1305. Alternatively: Citrate <=> Isocitrate (R01324, EC 4.2.1.3). Catalysed by aconitate hydratase A / 2-methylisocitrate dehydratase: Slit_1305.
Step 3: Isocitrate <=> 2-Oxoglutarate. Isocitrate + NADP+ <=> Oxalosuccinate + NADPH + H+ (R01899, EC 1.1.1.42). Catalysed by isocitrate dehydrogenase: Slit_0968. Then: Oxalosuccinate <=> 2-Oxoglutarate + CO2 (R00268, EC 1.1.1.42). Catalysed by isocitrate dehydrogenase: Slit_0968. Alternatively: Isocitrate + NADP+ <=> 2-Oxoglutarate + CO2 + NADPH + H+ (R00267, EC 1.1.1.42). Catalysed by isocitrate dehydrogenase: Slit_0968.
Step 4: 2-Oxoglutarate + Enzyme N6-(lipoyl)lysine => [Dihydrolipoyllysine-residue succinyltransferase] S-succinyldihydrolipoyllysine. 2-Oxoglutarate + Thiamin diphosphate <=> 3-Carboxy-1-hydroxypropyl-ThPP + CO2 (R00621, EC 1.2.4.2). Catalysed by 2-oxoglutarate dehydrogenase E1 component: Slit_1835. Then: 3-Carboxy-1-hydroxypropyl-ThPP + Enzyme N6-(lipoyl)lysine <=> [Dihydrolipoyllysine-residue succinyltransferase] S-succinyldihydrolipoyllysine + Thiamin diphosphate (R03316, EC 1.2.4.2). Catalysed by 2-oxoglutarate dehydrogenase E1 component: Slit_1835. Alternatively: 2-Oxoglutarate + Enzyme N6-(lipoyl)lysine <=> [Dihydrolipoyllysine-residue succinyltransferase] S-succinyldihydrolipoyllysine + CO2 (R01700, EC 1.2.4.2). Catalysed by 2-oxoglutarate dehydrogenase E1 component: Slit_1835.
Step 5: [Dihydrolipoyllysine-residue succinyltransferase] S-succinyldihydrolipoyllysine => Succinyl-CoA + Enzyme N6-(dihydrolipoyl)lysine. Succinyl-CoA + Enzyme N6-(dihydrolipoyl)lysine <=> CoA + [Dihydrolipoyllysine-residue succinyltransferase] S-succinyldihydrolipoyllysine (R02570, EC 2.3.1.61). Catalysed by 2-oxoglutarate dehydrogenase E2 component (dihydrolipoamide succinyltransferase): Slit_1834.
Step 6: Enzyme N6-(dihydrolipoyl)lysine <=> Enzyme N6-(lipoyl)lysine. Enzyme N6-(dihydrolipoyl)lysine + NAD+ <=> Enzyme N6-(lipoyl)lysine + NADH + H+ (R07618, EC 1.8.1.4). Catalysed by dihydrolipoyl dehydrogenase: Slit_2507.
Step 7: Succinyl-CoA <=> Succinate. ATP + Succinate + CoA <=> ADP + Orthophosphate + Succinyl-CoA (R00405, EC 6.2.1.5). Catalysed by succinyl-CoA synthetase alpha subunit: Slit_0527; succinyl-CoA synthetase beta subunit: Slit_0526.
Step 8: Succinate <=> Fumarate. Quinone + Succinate <=> Hydroquinone + Fumarate (R02164, EC 1.3.5.1). Catalysed by succinate dehydrogenase flavoprotein subunit: Slit_1839; succinate dehydrogenase iron-sulfur subunit: Slit_1838; succinate dehydrogenase cytochrome b subunit: Slit_1841; succinate dehydrogenase membrane anchor subunit: Slit_1840.
Step 9: Fumarate <=> (S)-Malate. (S)-Malate <=> Fumarate + H2O (R01082, EC 4.2.1.2). Catalysed by fumarate hydratase, class I: Slit_1263.
Step 10: (S)-Malate <=> Oxaloacetate. (S)-Malate + NAD+ <=> Oxaloacetate + NADH + H+ (R00342, EC 1.1.1.37). Catalysed by malate dehydrogenase: Slit_1842. Alternatively: (S)-Malate + Quinone <=> Oxaloacetate + Hydroquinone (R00361, EC 1.1.5.4). Catalysed by malate dehydrogenase (quinone): Slit_0446.

[Reductive pentose phosphate cycle (Calvin cycle) (module M00165, complete in this genome)]
Step 1: CO2 + D-Ribulose 1,5-bisphosphate <=> 3-Phospho-D-glycerate. D-Ribulose 1,5-bisphosphate + CO2 + H2O <=> 2 3-Phospho-D-glycerate (R00024, EC 4.1.1.39). Catalysed by ribulose-bisphosphate carboxylase large chain: Slit_0022, Slit_0985; ribulose-bisphosphate carboxylase small chain: Slit_0986.
Step 2: 3-Phospho-D-glycerate <=> 3-Phospho-D-glyceroyl phosphate. ATP + 3-Phospho-D-glycerate <=> ADP + 3-Phospho-D-glyceroyl phosphate (R01512, EC 2.7.2.3). Catalysed by phosphoglycerate kinase: Slit_0016.
Step 3: 3-Phospho-D-glyceroyl phosphate <=> D-Glyceraldehyde 3-phosphate. D-Glyceraldehyde 3-phosphate + Orthophosphate + NAD+ <=> 3-Phospho-D-glyceroyl phosphate + NADH + H+ (R01061, EC 1.2.1.12). Catalysed by glyceraldehyde 3-phosphate dehydrogenase (phosphorylating): Slit_0015.
Step 4: D-Glyceraldehyde 3-phosphate <=> Glycerone phosphate (R01015, EC 5.3.1.1). Catalysed by triosephosphate isomerase (TIM): Slit_1068.
Step 5: D-Glyceraldehyde 3-phosphate + Glycerone phosphate <=> D-Fructose 1,6-bisphosphate. D-Fructose 1,6-bisphosphate <=> Glycerone phosphate + D-Glyceraldehyde 3-phosphate (R01068, EC 4.1.2.13). Catalysed by fructose-bisphosphate aldolase, class II: Slit_0018, Slit_0992; fructose-bisphosphate aldolase, class I: Slit_1450.
Step 6: D-Fructose 1,6-bisphosphate <=> D-Fructose 6-phosphate. D-Fructose 1,6-bisphosphate + H2O <=> D-Fructose 6-phosphate + Orthophosphate (R00762, EC 3.1.3.11). Catalysed by fructose-1,6-bisphosphatase I: Slit_0025.
Step 7: D-Fructose 6-phosphate + D-Glyceraldehyde 3-phosphate <=> D-Erythrose 4-phosphate + D-Xylulose 5-phosphate (R01067, EC 2.2.1.1). Catalysed by transketolase: Slit_0014.
Step 8: D-Erythrose 4-phosphate + Glycerone phosphate <=> Sedoheptulose 1,7-bisphosphate. Sedoheptulose 1,7-bisphosphate <=> Glycerone phosphate + D-Erythrose 4-phosphate (R01829, EC 4.1.2.13). Catalysed by fructose-bisphosphate aldolase, class II: Slit_0018, Slit_0992; fructose-bisphosphate aldolase, class I: Slit_1450.
Step 9: From the product of step 7: D-Erythrose 4-phosphate + D-Fructose 6-phosphate <=> Sedoheptulose 7-phosphate + D-Glyceraldehyde 3-phosphate. Sedoheptulose 7-phosphate + D-Glyceraldehyde 3-phosphate <=> D-Erythrose 4-phosphate + D-Fructose 6-phosphate (R08575, EC 2.2.1.2). Catalysed by transaldolase: Slit_1203.
Step 10: From the product of step 8: Sedoheptulose 1,7-bisphosphate <=> Sedoheptulose 7-phosphate. Reaction R01845. No gene is listed for this step.
Step 11: Sedoheptulose 7-phosphate + D-Glyceraldehyde 3-phosphate <=> D-Ribose 5-phosphate + D-Xylulose 5-phosphate (R01641, EC 2.2.1.1). Catalysed by transketolase: Slit_0014.
Step 12: D-Ribose 5-phosphate <=> D-Ribulose 5-phosphate (R01056, EC 5.3.1.6). Catalysed by ribose 5-phosphate isomerase A: Slit_2733.
Step 13: From the product of step 11: D-Xylulose 5-phosphate <=> D-Ribulose 5-phosphate. D-Ribulose 5-phosphate <=> D-Xylulose 5-phosphate (R01529, EC 5.1.3.1). Catalysed by ribulose-phosphate 3-epimerase: Slit_0280.
Step 14: D-Ribulose 5-phosphate <=> D-Ribulose 1,5-bisphosphate. ATP + D-Ribulose 5-phosphate <=> ADP + D-Ribulose 1,5-bisphosphate (R01523, EC 2.7.1.19). Catalysed by phosphoribulokinase: Slit_2846.

[Tetrahydrofolate biosynthesis, GTP => THF (module M00126, complete in this genome)]
Step 1: GTP <=> Formamidopyrimidine nucleoside triphosphate. GTP + H2O <=> Formamidopyrimidine nucleoside triphosphate (R00428, EC 3.5.4.16). Catalysed by GTP cyclohydrolase IB: Slit_0707.
Step 2: Formamidopyrimidine nucleoside triphosphate <=> 2,5-Diaminopyrimidine nucleoside triphosphate. Formamidopyrimidine nucleoside triphosphate + H2O <=> 2,5-Diaminopyrimidine nucleoside triphosphate + Formate (R05046, EC 3.5.4.16). Catalysed by GTP cyclohydrolase IB: Slit_0707.
Step 3: 2,5-Diaminopyrimidine nucleoside triphosphate <=> 2,5-Diamino-6-(5'-triphosphoryl-3',4'-trihydroxy-2'-oxopentyl)-amino-4-oxopyrimidine (R05048, EC 3.5.4.16). Catalysed by GTP cyclohydrolase IB: Slit_0707.
Step 4: 2,5-Diamino-6-(5'-triphosphoryl-3',4'-trihydroxy-2'-oxopentyl)-amino-4-oxopyrimidine <=> 7,8-Dihydroneopterin 3'-triphosphate. 7,8-Dihydroneopterin 3'-triphosphate + H2O <=> 2,5-Diamino-6-(5'-triphosphoryl-3',4'-trihydroxy-2'-oxopentyl)-amino-4-oxopyrimidine (R04639, EC 3.5.4.16). Catalysed by GTP cyclohydrolase IB: Slit_0707.
Step 5: 7,8-Dihydroneopterin 3'-triphosphate <=> Dihydroneopterin phosphate. 7,8-Dihydroneopterin 3'-triphosphate + H2O <=> Dihydroneopterin phosphate + Diphosphate (R04638, EC 3.6.1.67). Catalysed by dihydroneopterin triphosphate diphosphatase: Slit_0976.
Step 6: Dihydroneopterin phosphate <=> 7,8-Dihydroneopterin. Reaction R04621. No gene is listed for this step.
Step 7: 7,8-Dihydroneopterin <=> 6-(Hydroxymethyl)-7,8-dihydropterin. 7,8-Dihydroneopterin <=> Glycolaldehyde + 6-(Hydroxymethyl)-7,8-dihydropterin (R03504, EC 4.1.2.25). Catalysed by 7,8-dihydroneopterin aldolase/epimerase/oxygenase: Slit_0346.
Step 8: 6-(Hydroxymethyl)-7,8-dihydropterin <=> 6-Hydroxymethyl-7,8-dihydropterin diphosphate. ATP + 6-(Hydroxymethyl)-7,8-dihydropterin <=> AMP + 6-Hydroxymethyl-7,8-dihydropterin diphosphate (R03503, EC 2.7.6.3). Catalysed by 2-amino-4-hydroxy-6-hydroxymethyldihydropteridine diphosphokinase: Slit_0948.
Step 9: From the product of step 7: 6-(Hydroxymethyl)-7,8-dihydropterin <=> Dihydropteroate. 6-(Hydroxymethyl)-7,8-dihydropterin + 4-Aminobenzoate <=> Dihydropteroate + H2O (R03066, EC 2.5.1.15). Catalysed by dihydropteroate synthase: Slit_1062.
Step 10: From the product of step 8: 6-Hydroxymethyl-7,8-dihydropterin diphosphate <=> Dihydropteroate. 6-Hydroxymethyl-7,8-dihydropterin diphosphate + 4-Aminobenzoate <=> Diphosphate + Dihydropteroate (R03067, EC 2.5.1.15). Catalysed by dihydropteroate synthase: Slit_1062.
Step 11: Dihydropteroate <=> Dihydrofolate. ATP + Dihydropteroate + L-Glutamate <=> ADP + Orthophosphate + Dihydrofolate (R02237, EC 6.3.2.12, 6.3.2.17). Catalysed by dihydrofolate synthase / folylpolyglutamate synthase: Slit_2111.
Step 12: Dihydrofolate <=> Tetrahydrofolate. Tetrahydrofolate + NAD+ <=> Dihydrofolate + NADH + H+ (R00936, EC 1.5.1.3). Catalysed by dihydrofolate reductase: Slit_2522. Alternatively: Tetrahydrofolate + NADP+ <=> Dihydrofolate + NADPH + H+ (R00939, EC 1.5.1.3). Catalysed by dihydrofolate reductase: Slit_2522.

[Pentose phosphate pathway (Pentose phosphate cycle) (module M00004, complete in this genome)]
Step 1: beta-D-Glucose 6-phosphate <=> D-Glucono-1,5-lactone 6-phosphate. beta-D-Glucose 6-phosphate + NADP+ <=> D-Glucono-1,5-lactone 6-phosphate + NADPH + H+ (R02736, EC 1.1.1.363, 1.1.1.49). Catalysed by glucose-6-phosphate 1-dehydrogenase: Slit_0395. Alternatively: beta-D-Glucose 6-phosphate + NAD+ <=> D-Glucono-1,5-lactone 6-phosphate + NADH + H+ (R10907, EC 1.1.1.363). Catalysed by glucose-6-phosphate 1-dehydrogenase: Slit_0395.
Step 2: D-Glucono-1,5-lactone 6-phosphate <=> 6-Phospho-D-gluconate. D-Glucono-1,5-lactone 6-phosphate + H2O <=> 6-Phospho-D-gluconate (R02035, EC 3.1.1.31). Catalysed by 6-phosphogluconolactonase: Slit_0393.
Step 3: 6-Phospho-D-gluconate <=> D-Ribulose 5-phosphate. 6-Phospho-D-gluconate + NADP+ <=> D-Ribulose 5-phosphate + CO2 + NADPH + H+ (R01528, EC 1.1.1.44). Catalysed by 6-phosphogluconate dehydrogenase: Slit_0394. Alternatively: 6-Phospho-D-gluconate + NAD+ <=> D-Ribulose 5-phosphate + CO2 + NADH + H+ (R10221, EC 1.1.1.343). Catalysed by 6-phosphogluconate dehydrogenase: Slit_0394.
Step 4: D-Ribulose 5-phosphate <=> D-Xylulose 5-phosphate. Reaction R01529 (Slit_0280), as in step 13 of module M00165.
Step 5: From the product of step 3: D-Ribulose 5-phosphate <=> D-Ribose 5-phosphate. Reaction R01056 (Slit_2733), as in step 12 of module M00165.
Step 6: D-Ribose 5-phosphate + D-Xylulose 5-phosphate <=> Sedoheptulose 7-phosphate + D-Glyceraldehyde 3-phosphate. Reaction R01641 (Slit_0014), as in step 11 of module M00165.
Step 7: Sedoheptulose 7-phosphate + D-Glyceraldehyde 3-phosphate <=> D-Erythrose 4-phosphate + D-Fructose 6-phosphate. Reaction R08575 (Slit_1203), as in step 9 of module M00165.
Step 8: D-Erythrose 4-phosphate + D-Xylulose 5-phosphate <=> D-Fructose 6-phosphate + D-Glyceraldehyde 3-phosphate. Reaction R01067 (Slit_0014), as in step 7 of module M00165.
Step 9: D-Fructose 6-phosphate <=> alpha-D-Glucose 6-phosphate. alpha-D-Glucose 6-phosphate <=> D-Fructose 6-phosphate (R13199, EC 5.3.1.9). Catalysed by glucose-6-phosphate isomerase: Slit_1810.
Step 10: alpha-D-Glucose 6-phosphate <=> beta-D-Glucose 6-phosphate (R02739, EC 5.1.3.15, 5.3.1.9). Catalysed by glucose-6-phosphate 1-epimerase: Slit_2074; glucose-6-phosphate isomerase: Slit_1810.

[Valine/isoleucine biosynthesis, pyruvate => valine / 2-oxobutanoate => isoleucine (module M00019, complete in this genome)]
Step 1: Pyruvate <=> (S)-2-Acetolactate. (S)-2-Acetolactate + CO2 <=> 2 Pyruvate (R00226, EC 2.2.1.6). Catalysed by acetolactate synthase I/II/III large subunit: Slit_2404; acetolactate synthase I/III small subunit: Slit_2403.
Step 2: (S)-2-Acetolactate <=> 3-Hydroxy-3-methyl-2-oxobutanoic acid (R05071, EC 1.1.1.86). Catalysed by ketol-acid reductoisomerase: Slit_2402.
Step 3: 3-Hydroxy-3-methyl-2-oxobutanoic acid => (R)-2,3-Dihydroxy-3-methylbutanoate. (R)-2,3-Dihydroxy-3-methylbutanoate + NADP+ <=> 3-Hydroxy-3-methyl-2-oxobutanoic acid + NADPH + H+ (R04440, EC 1.1.1.86). Catalysed by ketol-acid reductoisomerase: Slit_2402.
  Alternative to steps 2-3: (S)-2-Acetolactate => (R)-2,3-Dihydroxy-3-methylbutanoate. (R)-2,3-Dihydroxy-3-methylbutanoate + NADP+ <=> (S)-2-Acetolactate + NADPH + H+ (R04439, EC 1.1.1.86). Catalysed by ketol-acid reductoisomerase: Slit_2402.
Step 4: (R)-2,3-Dihydroxy-3-methylbutanoate <=> 3-Methyl-2-oxobutanoic acid. (R)-2,3-Dihydroxy-3-methylbutanoate <=> 3-Methyl-2-oxobutanoic acid + H2O (R04441, EC 4.2.1.9). Catalysed by dihydroxy-acid dehydratase: Slit_2696.
Step 5: 3-Methyl-2-oxobutanoic acid <=> L-Valine. L-Valine + 2-Oxoglutarate <=> 3-Methyl-2-oxobutanoic acid + L-Glutamate (R01214, EC 2.6.1.42). Catalysed by branched-chain amino acid aminotransferase: Slit_2098.
Step 6: New starting compound: 2-Oxobutanoate <=> (S)-2-Aceto-2-hydroxybutanoate. Pyruvate + 2-Oxobutanoate <=> (S)-2-Aceto-2-hydroxybutanoate + CO2 (R08648, EC 2.2.1.6). Catalysed by acetolactate synthase I/II/III large subunit: Slit_2404; acetolactate synthase I/III small subunit: Slit_2403.
Step 7: (S)-2-Aceto-2-hydroxybutanoate <=> (R)-3-Hydroxy-3-methyl-2-oxopentanoate (R05069, EC 1.1.1.86). Catalysed by ketol-acid reductoisomerase: Slit_2402.
Step 8: (R)-3-Hydroxy-3-methyl-2-oxopentanoate => (R)-2,3-Dihydroxy-3-methylpentanoate. (R)-2,3-Dihydroxy-3-methylpentanoate + NADP+ <=> (R)-3-Hydroxy-3-methyl-2-oxopentanoate + NADPH + H+ (R05068, EC 1.1.1.86). Catalysed by ketol-acid reductoisomerase: Slit_2402.
Step 9: (R)-2,3-Dihydroxy-3-methylpentanoate <=> (S)-3-Methyl-2-oxopentanoic acid. (R)-2,3-Dihydroxy-3-methylpentanoate <=> (S)-3-Methyl-2-oxopentanoic acid + H2O (R05070, EC 4.2.1.9). Catalysed by dihydroxy-acid dehydratase: Slit_2696.
Step 10: (S)-3-Methyl-2-oxopentanoic acid <=> L-Isoleucine. L-Isoleucine + 2-Oxoglutarate <=> (S)-3-Methyl-2-oxopentanoic acid + L-Glutamate (R02199, EC 2.6.1.42). Catalysed by branched-chain amino acid aminotransferase: Slit_2098.

[Heme biosynthesis, plants and bacteria, glutamate => heme (module M00121, complete in this genome)]
Step 1: L-Glutamate <=> L-Glutamyl-tRNA(Glu). tRNA(Glu) + L-Glutamate + ATP <=> L-Glutamyl-tRNA(Glu) + Diphosphate + AMP (R05578, EC 6.1.1.17). Catalysed by glutamyl-tRNA synthetase: Slit_1539.
Step 2: L-Glutamyl-tRNA(Glu) <=> (S)-4-Amino-5-oxopentanoate. L-Glutamyl-tRNA(Glu) + NADPH + H+ <=> (S)-4-Amino-5-oxopentanoate + tRNA(Glu) + NADP+ (R04109, EC 1.2.1.70). Catalysed by glutamyl-tRNA reductase: Slit_0255.
Step 3: (S)-4-Amino-5-oxopentanoate <=> 5-Aminolevulinate. 5-Aminolevulinate <=> (S)-4-Amino-5-oxopentanoate (R02272, EC 5.4.3.8). Catalysed by glutamate-1-semialdehyde 2,1-aminomutase: Slit_0039.
Step 4: 5-Aminolevulinate <=> Porphobilinogen. 2 5-Aminolevulinate <=> Porphobilinogen + 2 H2O (R00036, EC 4.2.1.24). Catalysed by porphobilinogen synthase: Slit_0037.
Step 5: Porphobilinogen <=> Hydroxymethylbilane. 4 Porphobilinogen + H2O <=> Hydroxymethylbilane + 4 Ammonia (R00084, EC 2.5.1.61). Catalysed by hydroxymethylbilane synthase: Slit_0267.
Step 6: Hydroxymethylbilane <=> Uroporphyrinogen III. Hydroxymethylbilane <=> Uroporphyrinogen III + H2O (R03165, EC 4.2.1.75). Catalysed by uroporphyrinogen-III synthase: Slit_0268.
Step 7: Uroporphyrinogen III <=> Coproporphyrinogen III. Uroporphyrinogen III <=> Coproporphyrinogen III + 4 CO2 (R03197, EC 4.1.1.37). Catalysed by uroporphyrinogen decarboxylase: Slit_0117.
Step 8: Coproporphyrinogen III <=> Protoporphyrinogen IX. Coproporphyrinogen III + Oxygen <=> Protoporphyrinogen IX + 2 CO2 + 2 H2O (R03220, EC 1.3.3.3). Catalysed by coproporphyrinogen III oxidase: Slit_0296. Alternatively: Coproporphyrinogen III + 2 S-Adenosyl-L-methionine <=> Protoporphyrinogen IX + 2 CO2 + 2 L-Methionine + 2 5'-Deoxyadenosine (R06895, EC 1.3.98.3). Catalysed by oxygen-independent coproporphyrinogen III oxidase: Slit_0423.
Step 9: Protoporphyrinogen IX <=> Protoporphyrin. Protoporphyrinogen IX + 3 Acceptor <=> Protoporphyrin + 3 Reduced acceptor (R12605, EC 1.3.99.-). Catalysed by protoporphyrinogen IX oxidase: Slit_2815.
Step 10: Protoporphyrin <=> Heme. Protoporphyrin + Fe2+ <=> Heme + 2 H+ (R00310, EC 4.98.1.1). Catalysed by protoporphyrin/coproporphyrin ferrochelatase: Slit_1046.

[Histidine biosynthesis, PRPP => histidine (module M00026, complete in this genome)]
Step 1: 5-Phospho-alpha-D-ribose 1-diphosphate <=> 1-(5-Phospho-D-ribosyl)-ATP. 1-(5-Phospho-D-ribosyl)-ATP + Diphosphate <=> ATP + 5-Phospho-alpha-D-ribose 1-diphosphate (R01071, EC 2.4.2.17). Catalysed by ATP phosphoribosyltransferase: Slit_0696; ATP phosphoribosyltransferase regulatory subunit: Slit_1425.
Step 2: 1-(5-Phospho-D-ribosyl)-ATP <=> Phosphoribosyl-AMP. 1-(5-Phospho-D-ribosyl)-ATP + H2O <=> Phosphoribosyl-AMP + Diphosphate (R04035, EC 3.6.1.31). Catalysed by phosphoribosyl-ATP pyrophosphohydrolase: Slit_0630.
Step 3: Phosphoribosyl-AMP <=> 5-(5-Phospho-D-ribosylaminoformimino)-1-(5-phosphoribosyl)-imidazole-4-carboxamide. Phosphoribosyl-AMP + H2O <=> 5-(5-Phospho-D-ribosylaminoformimino)-1-(5-phosphoribosyl)-imidazole-4-carboxamide (R04037, EC 3.5.4.19). Catalysed by phosphoribosyl-AMP cyclohydrolase: Slit_0629.
Step 4: 5-(5-Phospho-D-ribosylaminoformimino)-1-(5-phosphoribosyl)-imidazole-4-carboxamide <=> N-(5'-Phospho-D-1'-ribulosylformimino)-5-amino-1-(5''-phospho-D-ribosyl)-4-imidazolecarboxamide (R04640, EC 5.3.1.16). Catalysed by phosphoribosylformimino-5-aminoimidazole carboxamide ribotide isomerase: Slit_0627.
Step 5: N-(5'-Phospho-D-1'-ribulosylformimino)-5-amino-1-(5''-phospho-D-ribosyl)-4-imidazolecarboxamide <=> D-erythro-1-(Imidazol-4-yl)glycerol 3-phosphate. N-(5'-Phospho-D-1'-ribulosylformimino)-5-amino-1-(5''-phospho-D-ribosyl)-4-imidazolecarboxamide + L-Glutamine <=> D-erythro-1-(Imidazol-4-yl)glycerol 3-phosphate + 1-(5'-Phosphoribosyl)-5-amino-4-imidazolecarboxamide + L-Glutamate (R04558, EC 4.3.2.10). Catalysed by imidazole glycerol-phosphate synthase subunit HisF: Slit_0628; imidazole glycerol-phosphate synthase subunit HisH: Slit_0626.
Step 6: D-erythro-1-(Imidazol-4-yl)glycerol 3-phosphate <=> 3-(Imidazol-4-yl)-2-oxopropyl phosphate. D-erythro-1-(Imidazol-4-yl)glycerol 3-phosphate <=> 3-(Imidazol-4-yl)-2-oxopropyl phosphate + H2O (R03457, EC 4.2.1.19). Catalysed by imidazoleglycerol-phosphate dehydratase: Slit_0625.
Step 7: 3-(Imidazol-4-yl)-2-oxopropyl phosphate <=> L-Histidinol phosphate. L-Histidinol phosphate + 2-Oxoglutarate <=> 3-(Imidazol-4-yl)-2-oxopropyl phosphate + L-Glutamate (R03243, EC 2.6.1.9). Catalysed by histidinol-phosphate aminotransferase: Slit_0624, Slit_2064.
Step 8: L-Histidinol phosphate <=> L-Histidinol. L-Histidinol phosphate + H2O <=> L-Histidinol + Orthophosphate (R03013, EC 3.1.3.15). Catalysed by histidinol-phosphatase: Slit_0946.
Step 9: L-Histidinol <=> L-Histidinal. L-Histidinol + NAD+ <=> L-Histidinal + NADH + H+ (R03012, EC 1.1.1.23). Catalysed by histidinol dehydrogenase: Slit_0697.
Step 10: L-Histidinal <=> L-Histidine. L-Histidinal + H2O + NAD+ <=> L-Histidine + NADH + H+ (R01163, EC 1.1.1.23). Catalysed by histidinol dehydrogenase: Slit_0697.

[Glycolysis (Embden-Meyerhof pathway), glucose => pyruvate (module M00001, complete in this genome)]
Step 1: alpha-D-Glucose <=> alpha-D-Glucose 6-phosphate. ATP + alpha-D-Glucose <=> ADP + alpha-D-Glucose 6-phosphate (R01786, EC 2.7.1.2). Catalysed by glucokinase: Slit_0981.
Step 2: alpha-D-Glucose 6-phosphate <=> D-Fructose 6-phosphate. Reaction R13199 (Slit_1810), as in step 9 of module M00004.
Step 3: D-Fructose 6-phosphate <=> D-Fructose 1,6-bisphosphate. ATP + D-Fructose 6-phosphate <=> ADP + D-Fructose 1,6-bisphosphate (R00756, EC 2.7.1.11). Catalysed by ATP-dependent phosphofructokinase / diphosphate-dependent phosphofructokinase: Slit_1358.
Step 4: D-Fructose 1,6-bisphosphate <=> Glycerone phosphate + D-Glyceraldehyde 3-phosphate. Reaction R01068 (Slit_0018, Slit_0992, Slit_1450), as in step 5 of module M00165.
Step 5: Glycerone phosphate <=> D-Glyceraldehyde 3-phosphate. Reaction R01015 (Slit_1068), as in step 4 of module M00165.
Step 6: D-Glyceraldehyde 3-phosphate <=> 3-Phospho-D-glyceroyl phosphate. Reaction R01061 (Slit_0015), as in step 3 of module M00165.
Step 7: 3-Phospho-D-glyceroyl phosphate <=> 3-Phospho-D-glycerate. Reaction R01512 (Slit_0016), as in step 2 of module M00165.
Step 8: 3-Phospho-D-glycerate <=> 2-Phospho-D-glycerate. 2-Phospho-D-glycerate <=> 3-Phospho-D-glycerate (R01518, EC 5.4.2.12). Catalysed by 2,3-bisphosphoglycerate-independent phosphoglycerate mutase: Slit_2620.
